SRR9221950.asm1 (Gibbons-Lab/2021_microbiome_course_data): Arginine and proline metabolism
Organism: an organism or community that the file does not name
36 reactions and 24 genes.
The model file names no subsystems; reactions are grouped by the subsystem or pathway that their identifiers have in BiGG, VMH, KEGG or MetaCyc, so a group may be only a fragment of its pathway.

1. Acetylornithine deacetylase (ACODA), EC 3.5.1.14, 3.5.1.16
   N2-Acetyl-L-ornithine + H2O -> Acetate + Ornithine  (cytosol)
   Genes: k79_54_128

2. Ornithine Decarboxylase (ORNDC), EC 4.1.1.17
   H+ + Ornithine -> CO2 + Putrescine  (cytosol)
   Genes: k79_101_17 or k79_41_12

3. Putrescine acetyltransferase (PTRCAT1), EC 2.3.1.57
   Acetyl-CoA + Putrescine -> N Acetylputrescine + CoA + H+  (cytosol)
   Genes: k79_46_29 or k79_88_52

4. N acetylputrescine oxygen oxireductase  deaminating (APRTO2), EC 1.4.3.4
   N Acetylputrescine + H2O + O2 -> Hydrogen peroxide + N4 Acetylaminobutanal + Ammonium  (cytosol)

5. N4 AcetylaminobutanalNAD oxidoreductase (NABTNO), EC 1.2.1.3
   H2O + N4 Acetylaminobutanal + NAD+ -> 4 Acetamidobutanoate + 2 H+ + NADH  (cytosol)
   Genes: k79_108_64

6. Putrescine Transaminase (PTRCTA), EC 2.6.1.29, 2.6.1.82
   2-Oxoglutarate + Putrescine -> 4-Aminobutanal + L-Glutamate  (cytosol)
   Genes: k79_129_12

7. Aminobutyraldehyde dehydrogenase (ABUTD), EC 1.2.1.-, 1.2.1.19, 1.2.1.3
   4-Aminobutanal + H2O + NAD+ -> 4-Aminobutanoate + 2 H+ + NADH  (cytosol)
   Genes: k79_108_64

8. 4-aminobutyrate transaminase (ABTA), EC 2.6.1.19
   4-Aminobutanoate + 2-Oxoglutarate -> L-Glutamate + Succinic semialdehyde  (cytosol)
   Genes: k79_129_12 or k79_56_2

9. N-acetylglutamate synthase (ACGS), EC 2.3.1.1
   Acetyl-CoA + L-Glutamate -> N-Acetyl-L-glutamate + CoA + H+  (cytosol)
   Genes: k79_39_4

10. Acetylglutamate kinase (ACGK), EC 2.7.2.8
   N-Acetyl-L-glutamate + ATP -> N-Acetyl-L-glutamyl 5-phosphate + ADP  (cytosol)

11. N-acetyl-g-glutamyl-phosphate reductase (AGPR), EC 1.2.1.38
   N-Acetyl-L-glutamate 5-semialdehyde + NADP+ + Phosphate <-> N-Acetyl-L-glutamyl 5-phosphate + H+ + NADPH  (cytosol)

12. Acetylornithine transaminase (ACOTA), EC 2.6.1.11
   N2-Acetyl-L-ornithine + 2-Oxoglutarate <-> N-Acetyl-L-glutamate 5-semialdehyde + L-Glutamate  (cytosol)
   Genes: k79_129_12 or k79_56_2

13. Ornithine transaminase (ORNTA), EC 2.6.1.13
   2-Oxoglutarate + Ornithine <-> L-Glutamate 5-semialdehyde + L-Glutamate  (cytosol)
   Genes: k79_129_12

14. L-glutamate 5-semialdehyde dehydratase (spontaneous) (G5SADs)
   L-Glutamate 5-semialdehyde -> 1-Pyrroline-5-carboxylate + H2O + H+  (cytosol)
   Genes: none (spontaneous)

15. Pyrroline-5-carboxylate reductase (P5CR), EC 1.5.1.2
   1-Pyrroline-5-carboxylate + 2 H+ + NADPH -> NADP+ + L-Proline  (cytosol)
   Genes: k79_143_100

16. Pyrroline-5-carboxylate reductase(nadh) (P5CRx), EC 1.5.1.2, 1.5.99.8
   1-Pyrroline-5-carboxylate + 2 H+ + NADH -> NAD+ + L-Proline  (cytosol)
   Genes: k79_143_100

17. Succinate-semialdehyde dehydrogenase (NAD) (SSALx), EC 1.2.1.16, 1.2.1.24
   H2O + NAD+ + Succinic semialdehyde -> 2 H+ + NADH + Succinate  (cytosol)
   Genes: k79_108_64 or k79_128_26 or k79_136_78

18. Succinate-semialdehyde dehydrogenase (NADP) (SSALy), EC 1.2.1.16, 1.2.1.79
   H2O + NADP+ + Succinic semialdehyde -> 2 H+ + NADPH + Succinate  (cytosol)
   Genes: k79_108_64 or k79_136_78

19. Spermidine synthase (SPMS), EC 2.5.1.16
   S-Adenosylmethioninamine + Putrescine -> 5-Methylthioadenosine + H+ + Spermidine  (cytosol)
   Genes: k79_41_10

20. Methylthioadenosine nucleosidase (MTAN), EC 3.2.2.16, 3.2.2.9
   5-Methylthioadenosine + H2O -> 5-Methylthio-D-ribose + Adenine  (cytosol)
   Genes: k79_29_50

21. 5-methylthioribose kinase (MTRK), EC 2.7.1.100
   5-Methylthio-D-ribose + ATP -> 5-Methylthio-5-deoxy-D-ribose 1-phosphate + ADP + H+  (cytosol)

22. 5-methylthioribose-1-phosphate isomerase (MTRI), EC 5.3.1.23
   5-Methylthio-5-deoxy-D-ribose 1-phosphate <-> 5-Methylthio-5-deoxy-D-ribulose 1-phosphate  (cytosol)

23. 5-Methylthio-5-deoxy-D-ribulose 1-phosphate dehydratase (MDRPD), EC 4.2.1.109
   5-Methylthio-5-deoxy-D-ribulose 1-phosphate -> 2,3-diketo-5-methylthio-1-phosphopentane + H2O  (cytosol)

24. Adenosylmethionine decarboxylase (ADMDC), EC 4.1.1.50
   S-Adenosyl-L-methionine + H+ -> S-Adenosylmethioninamine + CO2  (cytosol)
   Genes: k79_41_11

25. Aminopeptidase (pro-gly) (AMPTASEPG)
   H2O + L-Prolinylglycine -> Glycine + L-Proline  (cytosol)
   Genes: k79_29_12 or k79_46_41

26. Carbamoyl-phosphate synthase (glutamine-hydrolysing) (CBPS), EC 6.3.5.5
   2 ATP + L-Glutamine + H2O + Bicarbonate -> 2 ADP + Carbamoyl phosphate + L-Glutamate + 2 H+ + Phosphate  (cytosol)
   Genes: k79_54_85 or k79_54_87 or k79_54_88 or (k79_54_87 and k79_54_88)

27. Argininosuccinate synthase (ARGSS), EC 6.3.4.5
   L-Aspartate + ATP + L-Citrulline -> AMP + N(omega)-(L-Arginino)succinate + H+ + Diphosphate  (cytosol)

28. Argininosuccinate lyase (ARGSL), EC 4.3.2.1
   N(omega)-(L-Arginino)succinate <-> L-Arginine + Fumarate  (cytosol)

29. Arginine decarboxylase (ARGDC), EC 4.1.1.19
   L-Arginine + H+ -> Agmatine + CO2  (cytosol)
   Genes: k79_41_12

30. Agmatinase (AGMT), EC 3.5.3.11
   Agmatine + H2O -> Putrescine + Urea  (cytosol)
   Genes: k79_41_9

31. L Arginine pyruvate transaminase (ARUH), EC 2.6.1.84
   L-Arginine + Pyruvate <-> 2-Oxoarginine + L-Alanine  (cytosol)
   Genes: k79_39_20

32. L erythro 4 Hydroxyglutamate2 oxoglutarate aminotransferase (EHGLAT), EC 2.6.1.23
   2-Oxoglutarate + L erythro 4 Hydroxyglutamate -> 4 Hydroxy 2 oxoglutarate + L-Glutamate  (cytosol)
   Genes: k79_144_24 or k79_16_121 or k79_39_20

33. L hydroxyproline reductase  NAD (HPROa), EC 1.5.1.12, 1.5.1.2
   L 1 Pyrroline 3 hydroxy 5 carboxylate + 2 H+ + NADH -> Trans 4 Hydroxy L proline + NAD+  (cytosol)
   Genes: k79_143_100

34. L hydroxyproline reductase  NADP (HPROb), EC 1.5.1.12, 1.5.1.2
   L 1 Pyrroline 3 hydroxy 5 carboxylate + 2 H+ + NADPH <-> Trans 4 Hydroxy L proline + NADP+  (cytosol)
   Genes: k79_143_100

35. Trans-4-Hydroxy-L-proline:NAD+ 5-oxidoreductase Arginine and proline metabolism EC:1.5.1.2 (HPROx), EC 1.5.1.12
   Trans 4 Hydroxy L proline + NAD+ <-> L 1 Pyrroline 3 hydroxy 5 carboxylate + 2 H+ + NADH  (cytosol)
   Genes: k79_143_100

36. PY5CDHE
   L 1 Pyrroline 3 hydroxy 5 carboxylate + 2 H2O + NADP+ -> L erythro 4 Hydroxyglutamate + H+ + NADPH  (cytosol)